One subsystem of C_acetobutylicum (DriesClose/Validation-PaRMMoSaHN), a genome-scale metabolic model of an organism or community that the file does not name: 12 reactions and 9 genes.

1. sucrose glucohydrolase, EC 3.2.1.26, 3.2.1.48
   H2O + Sucrose → D-Glucose + D-Fructose  (cytosol)
   Genes: BCPNCO_02360 or BCPNCO_05730 or BCPNCO_09155 or BCPNCO_09160 or BCPNCO_11540 or BCPNCO_14795
   KEGG R00801, R06087; MetaNetX MNXR104638

2. ATP:D-glucose 6-phosphotransferase, EC 2.7.1.1, 2.7.1.2
   D-Glucose + ATP → H+ + ADP + D-glucose-6-phosphate  (cytosol)
   Genes: BCPNCO_13295
   KEGG R00299; MetaNetX MNXR100612

3. D-glucose-6-phosphate aldose-ketose-isomerase, EC 5.3.1.9
   D-glucose-6-phosphate ⇌ D-fructose-6-phosphate  (cytosol)
   Genes: BCPNCO_13750
   KEGG R00771; MetaNetX MNXR106678

4. beta-D-Glucose 6-phosphate ketol-isomerase, EC 5.3.1.9
   beta-D-Glucose 6-phosphate ⇌ D-fructose-6-phosphate  (cytosol)
   Genes: BCPNCO_13750

5. alpha-D-Glucose 6-phosphate ketol-isomerase, EC 5.3.1.9
   D-glucose-6-phosphate ⇌ beta-D-Glucose 6-phosphate  (cytosol)
   Genes: BCPNCO_13750

6. ATP:D-fructose 6-phosphotransferase, EC 2.7.1.4
   ATP + D-Fructose → H+ + ADP + D-fructose-6-phosphate  (cytosol)
   Genes: BCPNCO_02355
   KEGG R00760; MetaNetX MNXR106668

7. ATP:D-fructose 6-phosphotransferase, EC 2.7.1.4
   ATP + D-Fructose → H+ + ADP + 6-O-phosphonato-beta-D-fructofuranose  (cytosol)
   Genes: BCPNCO_02355

8. alpha-D-Glucose 6-phosphate ketol-isomerase, EC 5.3.1.9
   6-O-phosphonato-alpha-D-glucopyranose ⇌ 6-O-phosphonato-beta-D-fructofuranose  (cytosol)
   Genes: BCPNCO_13750

9. ATP:beta-D-glucose 6-phosphotransferase, EC 2.7.1.1, 2.7.1.2
   beta-D-Glucose + ATP → H+ + ADP + beta-D-Glucose 6-phosphate  (cytosol)
   Genes: BCPNCO_13295
   KEGG R01600; MetaNetX MNXR107081

10. sucrose alpha-glucohydrolase, EC 3.2.1.26, 3.2.1.48
   H2O + Sucrose → ALPHA-D-GLUCOSE + FRUCTOSE  (cytosol)
   Genes: BCPNCO_02360 or BCPNCO_09155 or BCPNCO_09160

11. ATP:alpha-D-glucose 6-phosphotransferase, EC 2.7.1.1, 2.7.1.2
   ATP + ALPHA-D-GLUCOSE → H+ + ADP + 6-O-phosphonato-alpha-D-glucopyranose  (cytosol)
   Genes: BCPNCO_13295

12. ATP:D-fructose 6-phosphotransferase, EC 2.7.1.4
   ATP + FRUCTOSE → H+ + ADP + 6-O-phosphonato-beta-D-fructofuranose  (cytosol)
   Genes: BCPNCO_02355

Genes: BCPNCO_13295, BCPNCO_02355, BCPNCO_13750, BCPNCO_02360, BCPNCO_05730, BCPNCO_09155, BCPNCO_09160, BCPNCO_11540, BCPNCO_14795

Subsystem: sucrose degradation III (sucrose invertase)